AGORA 1.03 Bacteroides pectinophilus ATCC 43243: Glutamate metabolism
Organism: Bacteroides pectinophilus ATCC 43243
5 reactions and 8 genes.

- D-Glutamate <-> L-glutamate(1-) in the cytosol. glutamate racemase (EC 5.1.1.3), no gene assigned.
- ATP + L-glutamate(1-) + Ammonium -> ADP + L-glutamine + proton + hydrogenphosphate in the cytosol. Glutamine Synthetase (EC 6.3.1.2), encoded by 483218.5.peg.1651 or 483218.5.peg.2694.
- 2 L-glutamate(1-) + Nicotinamide adenine dinucleotide phosphate <-> 2-Oxoglutarate + L-glutamine + proton + Nicotinamide adenine dinucleotide phosphate - reduced in the cytosol. L-Glutamate:NADP+ oxidoreductase (transaminating), encoded by (483218.5.peg.1577 and 483218.5.peg.1676 and 483218.5.peg.1677 and 483218.5.peg.1950) or (483218.5.peg.1577 and 483218.5.peg.1950) or (483218.5.peg.1676 and 483218.5.peg.1677) or (483218.5.peg.1676 and 483218.5.peg.2596) or (483218.5.peg.1950 and 483218.5.peg.2596).
- L-glutamate(1-) + Water + Nicotinamide adenine dinucleotide phosphate <-> 2-Oxoglutarate + proton + Nicotinamide adenine dinucleotide phosphate - reduced + Ammonium in the cytosol. glutamate dehydrogenase (NADP) (EC 1.4.1.13, 1.4.1.3, 1.4.1.4), encoded by 483218.5.peg.788.
- 2-Oxoglutarate + L-glutamine + proton + Nicotinamide adenine dinucleotide phosphate - reduced -> 2 L-glutamate(1-) + Nicotinamide adenine dinucleotide phosphate in the cytosol. glutamate synthase (NADPH) (EC 1.4.1.13), encoded by 483218.5.peg.1676 and (483218.5.peg.1577 or 483218.5.peg.1677 or 483218.5.peg.1950).

Genes: 483218.5.peg.1651, 483218.5.peg.2694, 483218.5.peg.788, 483218.5.peg.1577, 483218.5.peg.1676, 483218.5.peg.1677, 483218.5.peg.1950, 483218.5.peg.2596